One subsystem of Lactobacillus paracasei subsp. paracasei Lpp125 (Tjmoutinho/Lactobacillus), a genome-scale metabolic model of Lacticaseibacillus paracasei subsp. paracasei Lpp125: 6 reactions and 1 gene.
The model file names no subsystems; reactions are grouped by the subsystem or pathway that their identifiers have in BiGG, VMH, KEGG or MetaCyc, so a group may be only a fragment of its pathway.

reaction | equation | compartment | EC | gene rule | PMID
Hexanoyl-CoA:acetyl-CoA C-acyltransferase | Acetyl-CoA + Hexanoyl-CoA <-> CoA + 3-Oxooctanoyl-CoA | cytosol | 2.3.1.16 | 1256216_._3_._peg_._274 | -
Octanoyl-CoA:acetyl-CoA C-acyltransferase | Acetyl-CoA + Octanoyl-CoA <-> CoA + 3-Oxodecanoyl-CoA | cytosol | 2.3.1.16 | 1256216_._3_._peg_._274 | -
myristoyl-CoA:acetylCoA C-myristoyltransferase | Acetyl-CoA + Myristoyl-CoA <-> CoA + 3-Oxopalmitoyl-CoA | cytosol | 2.3.1.155, 2.3.1.16 | 1256216_._3_._peg_._274 | -
Decanoyl-CoA:acetyl-CoA C-acyltransferase | Acetyl-CoA + Decanoyl-CoA <-> CoA + 3-Oxododecanoyl-CoA | cytosol | 2.3.1.16 | 1256216_._3_._peg_._274 | -
butanoyl-CoA:acetyl-CoA C-butanoyltransferase | Acetyl-CoA + Butyryl-CoA <-> CoA + 3-Oxohexanoyl-CoA | cytosol | 2.3.1.16, 2.3.1.9 | 1256216_._3_._peg_._274 or 1256216_._3_._peg_._274 | -
Lauroyl-CoA:acetyl-CoA C-acyltransferase | Acetyl-CoA + Lauroyl-CoA <-> CoA + 3-Oxotetradecanoyl-CoA | cytosol | 2.3.1.16 | 1256216_._3_._peg_._274 | -

Subsystem: Fatty acid elongation